A KEGG organism pathway
Organism: Pseudomonas silvicola (Prokaryotes > Bacteria > other Gammaproteobacteria > Pseudomonas)
Derived from the reference map by orthology, which does not show that the pathway is active here.
Only part of this genome's gene assignments is listed here.

## Reaction sequence 1
(1) IMP => N6-(1,2-Dicarboxyethyl)-AMP. GTP + IMP + L-Aspartate <=> GDP + Orthophosphate + N6-(1,2-Dicarboxyethyl)-AMP (R01135, EC 6.3.4.4). Catalysed by adenylosuccinate synthase: LZ023_01375.
(2) N6-(1,2-Dicarboxyethyl)-AMP => AMP. N6-(1,2-Dicarboxyethyl)-AMP <=> Fumarate + AMP (R01083, EC 4.3.2.2). Catalysed by adenylosuccinate lyase: purB (LZ023_16740).
(3) AMP <=> ADP. ATP + AMP <=> 2 ADP (R00127, EC 2.7.4.3). Catalysed by adenylate kinase: adk (LZ023_32310).
(4) ADP <=> ATP. ATP + NDP <=> ADP + Nucleoside triphosphate (R00331, EC 2.7.4.6). Catalysed by nucleoside-diphosphate kinase: ndk (LZ023_33060).

## Reaction sequence 2 (genes listed for only part of it)
(1) UDP <=> dUDP. Reaction R02018.
(2) dUDP <=> dUTP. ATP + dUDP <=> ADP + dUTP (R02331, EC 2.7.4.6). Catalysed by nucleoside-diphosphate kinase: ndk.
(3) dUTP => dUMP. dUTP + H2O <=> dUMP + Diphosphate (R02100, EC 3.6.1.23). Catalysed by dUTP diphosphatase: dut (LZ023_05290).
(4) dUMP => dTMP. Reaction R02101 or R06613.
(5) dTMP => dTDP. ATP + dTMP <=> ADP + dTDP (R02094, EC 2.7.4.9). Catalysed by dTMP kinase: tmk (LZ023_13325).
(6) dTDP <=> dTTP. ATP + dTDP <=> ADP + dTTP (R02093, EC 2.7.4.6). Catalysed by nucleoside-diphosphate kinase: ndk.

## Reaction sequence 3 (genes listed for only part of it)
(1) ADP => dADP. Reaction R02017.
(2) dADP <=> dATP. ATP + dADP <=> ADP + dATP (R01137, EC 2.7.4.6). Catalysed by nucleoside-diphosphate kinase: ndk.
(3) New starting compound: GDP => dGDP. Reaction R02019.
(4) dGDP <=> dGTP. ATP + dGDP <=> ADP + dGTP (R01857, EC 2.7.4.6). Catalysed by nucleoside-diphosphate kinase: ndk.
(5) New starting compound: CDP => dCDP. Reaction R02024.
(6) dCDP <=> dCTP. ATP + dCDP <=> ADP + dCTP (R02326, EC 2.7.4.6). Catalysed by nucleoside-diphosphate kinase: ndk.
(7) New starting compound: UDP <=> dUDP. Reaction R02018.
(8) dUDP <=> dUTP. Reaction R02331 (ndk), as in step 2 of reaction sequence 2.

## Reaction sequence 4 (genes listed for only part of it)
(1) IMP => Xanthosine 5'-phosphate. IMP + NAD+ + H2O <=> Xanthosine 5'-phosphate + NADH + H+ (R01130, EC 1.1.1.205). Catalysed by IMP dehydrogenase: guaB (LZ023_32940).
(2) Xanthosine 5'-phosphate => GMP. Reaction R01230 or R01231.
(3) GMP <=> GDP. ATP + GMP <=> ADP + GDP (R00332, EC 2.7.4.8). Catalysed by guanylate kinase: gmk (LZ023_05250).
(4) GDP <=> GTP. ATP + GDP <=> ADP + GTP (R00330, EC 2.7.4.6). Catalysed by nucleoside-diphosphate kinase: ndk.

## Reaction sequence 5 (genes listed for only part of it)
(1) UMP <=> UDP. ATP + UMP <=> ADP + UDP (R00158, EC 2.7.4.22). Catalysed by uridylate kinase: pyrH (LZ023_11710).
(2) UDP <=> UTP. ATP + UDP <=> ADP + UTP (R00156, EC 2.7.4.6). Catalysed by nucleoside-diphosphate kinase: ndk.
(3) UTP => CTP. Reaction R00571 or R00573.
(4) CTP <=> CDP. ATP + CDP <=> ADP + CTP (R00570, EC 2.7.4.6). Catalysed by nucleoside-diphosphate kinase: ndk.

## Reaction sequence 6 (genes listed for only part of it)
(1) GMP => Guanosine. GMP + H2O <=> Guanosine + Orthophosphate (R01227, EC 3.1.3.5, 3.1.3.-). Catalysed by 5'/3'-nucleotidase: surE (LZ023_11840), surE (LZ023_15710); GMP/IMP 5'-nucleotidase: yrfG (LZ023_02710).
(2) Guanosine <=> Guanine. Reaction R02147.
(3) Guanine => Xanthine. Guanine + H2O <=> Xanthine + Ammonia (R01676, EC 3.5.4.3). Catalysed by guanine deaminase: guaD (LZ023_30450).
(4) Xanthine => Urate. Xanthine + NAD+ + H2O <=> Urate + NADH + H+ (R02103, EC 1.17.1.4). Catalysed by xanthine dehydrogenase YagR molybdenum-binding subunit: LZ023_25160; xanthine dehydrogenase YagS FAD-binding subunit: LZ023_08495.

## Further reactions
  IMP => Inosine. IMP + H2O <=> Inosine + Orthophosphate (R01126, EC 3.1.3.5, 3.1.3.-). Catalysed by 5'/3'-nucleotidase: surE; GMP/IMP 5'-nucleotidase: yrfG.
  AMP => Adenosine. AMP + H2O <=> Adenosine + Orthophosphate (R00183, EC 3.1.3.5). Catalysed by 5'/3'-nucleotidase: surE.
  Hypoxanthine => Xanthine. Hypoxanthine + NAD+ + H2O <=> Xanthine + NADH + H+ (R01768, EC 1.17.1.4). Catalysed by xanthine dehydrogenase YagR molybdenum-binding subunit: LZ023_25160; xanthine dehydrogenase YagS FAD-binding subunit: LZ023_08495.
  AMP => Adenine. AMP + H2O <=> Adenine + D-Ribose 5-phosphate (R00182, EC 3.2.2.4). Catalysed by AMP nucleosidase: amn (LZ023_08225); pyrimidine/purine-5'-nucleotide nucleosidase: ppnN (LZ023_24975).
  Adenine <=> AMP. AMP + Diphosphate <=> Adenine + 5-Phospho-alpha-D-ribose 1-diphosphate (R00190, EC 2.4.2.7). Catalysed by adenine phosphoribosyltransferase: LZ023_13560.
  dGMP => Deoxyguanosine. dGMP + H2O <=> Deoxyguanosine + Orthophosphate (R01968, EC 3.1.3.5). Catalysed by 5'/3'-nucleotidase: surE.
  dGMP <=> dGDP. ATP + dGMP <=> ADP + dGDP (R02090, EC 2.7.4.8). Catalysed by guanylate kinase: gmk.
  CMP => Cytosine. CMP + H2O <=> Cytosine + D-Ribose 5-phosphate (R00510, EC 3.2.2.10). Catalysed by pyrimidine/purine-5'-nucleotide nucleosidase: ppnN.
  Cytosine => Uracil. Cytosine + H2O <=> Uracil + Ammonia (R00974, EC 3.5.4.1). Catalysed by cytosine/creatinine deaminase: codA (LZ023_24390).
  Uracil => UMP. UMP + Diphosphate <=> Uracil + 5-Phospho-alpha-D-ribose 1-diphosphate (R00966, EC 2.4.2.9). Catalysed by uracil phosphoribosyltransferase: upp (LZ023_34180); pyrimidine operon attenuation protein / uracil phosphoribosyltransferase: pyrR (LZ023_06315).
  UMP => Uridine. UMP + H2O <=> Uridine + Orthophosphate (R00963, EC 3.1.3.5). Catalysed by 5'/3'-nucleotidase: surE.
  UMP => Uracil. UMP + H2O <=> Uracil + D-Ribose 5-phosphate (R12955, EC 3.2.2.10). Catalysed by pyrimidine/purine-5'-nucleotide nucleosidase: ppnN.
  CMP => Cytidine. CMP + H2O <=> Cytidine + Orthophosphate (R00511, EC 3.1.3.5). Catalysed by 5'/3'-nucleotidase: surE.
  CMP <=> CDP. ATP + CMP <=> ADP + CDP (R00512, EC 2.7.4.25). Catalysed by CMP/dCMP kinase: cmk (LZ023_12610).
  dUMP => dUDP. ATP + dUMP <=> ADP + dUDP (R02098, EC 2.7.4.9). Catalysed by dTMP kinase: tmk.
  dUMP => Deoxyuridine. dUMP + H2O <=> Deoxyuridine + Orthophosphate (R02102, EC 3.1.3.5). Catalysed by 5'/3'-nucleotidase: surE.
  dCMP => Deoxycytidine. dCMP + H2O <=> Deoxycytidine + Orthophosphate (R01664, EC 3.1.3.5). Catalysed by 5'/3'-nucleotidase: surE.
  dCMP <=> dCDP. ATP + dCMP <=> ADP + dCDP (R01665, EC 2.7.4.25). Catalysed by CMP/dCMP kinase: cmk.
  dCTP => dUTP. dCTP + H2O <=> dUTP + Ammonia (R02325, EC 3.5.4.13). Catalysed by dCTP deaminase: dcd (LZ023_11380).
  dTMP => Thymidine. dTMP + H2O <=> Thymidine + Orthophosphate (R01569, EC 3.1.3.5). Catalysed by 5'/3'-nucleotidase: surE.
  dTMP => Thymine. dTMP + H2O <=> Thymine + 2-Deoxy-D-ribose 1-phosphate (R12956, EC 3.2.2.10). Catalysed by pyrimidine/purine-5'-nucleotide nucleosidase: ppnN.
  Thymidine <=> Thymine. Thymidine + Orthophosphate <=> Thymine + 2-Deoxy-D-ribose 1-phosphate (R01570, EC 2.4.2.4). Catalysed by thymidine phosphorylase: deoA (LZ023_25625).
  dTTP => dTMP. dTTP + H2O <=> dTMP + Diphosphate (R11323, EC 3.6.1.9). Catalysed by nucleoside triphosphate diphosphatase: mazG (LZ023_11295).
  Xanthosine 5'-phosphate => Xanthosine. Xanthosine 5'-phosphate + H2O <=> Xanthosine + Orthophosphate (R02719, EC 3.1.3.5). Catalysed by 5'/3'-nucleotidase: surE.
  ATP => AMP. ATP + H2O <=> AMP + Diphosphate (R00087, EC 3.6.1.9). Catalysed by nucleoside triphosphate diphosphatase: mazG.
  GTP => GMP. GTP + H2O <=> GMP + Diphosphate (R00426, EC 3.6.1.9). Catalysed by nucleoside triphosphate diphosphatase: mazG.
  UTP => UMP. UTP + H2O <=> UMP + Diphosphate (R00662, EC 3.6.1.9, 3.6.1.-). Catalysed by nucleoside triphosphate diphosphatase: mazG; UTP pyrophosphatase: LZ023_06560.
  CTP => CMP. CTP + H2O <=> CMP + Diphosphate (R00515, EC 3.6.1.9). Catalysed by nucleoside triphosphate diphosphatase: mazG.
  dIDP <=> dITP. ATP + dIDP <=> ADP + dITP (R03530, EC 2.7.4.6). Catalysed by nucleoside-diphosphate kinase: ndk.
  2'-Deoxyinosine 5'-phosphate => Deoxyinosine. 2'-Deoxyinosine 5'-phosphate + H2O <=> Deoxyinosine + Orthophosphate (R12958, EC 3.1.3.5). Catalysed by 5'/3'-nucleotidase: surE.
  IDP <=> ITP. ATP + IDP <=> ADP + ITP (R00722, EC 2.7.4.6). Catalysed by nucleoside-diphosphate kinase: ndk.
  dAMP <=> dADP. ATP + dAMP <=> ADP + dADP (R01547, EC 2.7.4.3). Catalysed by adenylate kinase: adk.
  dAMP => Deoxyadenosine. dAMP + H2O <=> Deoxyadenosine + Orthophosphate (R02088, EC 3.1.3.5). Catalysed by 5'/3'-nucleotidase: surE.

Name of this pathway: Nucleotide metabolism - Pseudomonas silvicola
KEGG pathway psiv01232
Class: Pathway map

## Modules complete in this genome
  Adenine ribonucleotide biosynthesis, IMP => ADP,ATP (M00049)
  Pyrimidine deoxyribonucleotide biosynthesis, UDP => dTTP (M00938)
